Lactobacillus plantarum strain RI-512 (Tjmoutinho/Lactobacillus): Taurine and hypotaurine metabolism
Organism: Lactiplantibacillus plantarum
3 reactions and 6 genes.
The model file names no subsystems; reactions are grouped by the subsystem or pathway that their identifiers have in BiGG, VMH, KEGG or MetaCyc, so a group may be only a fragment of its pathway.

1. ATP:acetate phosphotransferase, EC 2.7.2.1, 2.7.2.15
   ATP + Acetate ⇌ ADP + Acetylphosphate  (cytosol)
   Genes: 1590_._375_._peg_._1790 or 1590_._375_._peg_._1868 or 1590_._375_._peg_._2651

2. acetyl-CoA:phosphate acetyltransferase, EC 2.3.1.8
   Phosphate + Acetyl-CoA ⇌ CoA + Acetylphosphate  (cytosol)
   Genes: 1590_._375_._peg_._1337

3. L-arginine:taurine amidinotransferase, EC 2.1.4.1
   L-Arginine + Taurine ⇌ Ornithine + Taurocyamine  (cytosol)
   Genes: 1590_._375_._peg_._131 or 1590_._375_._peg_._1841